# Metabolic pathways - Psilocybe cubensis (magic mushroom) (part 7 of 7)
KEGG pathway pcub01100
Organism: Psilocybe cubensis (magic mushroom) (Eukaryotes > Fungi > Basidiomycetes > Agaricomycetes)
Derived from the reference map by orthology, which does not show that the pathway is active here.
Only part of this genome's gene assignments is listed here.

Further reactions
- 1-Acylglycerol <=> 1,2-Diacyl-sn-glycerol. Acyl-CoA + 1-Acylglycerol <=> CoA + 1,2-Diacyl-sn-glycerol (R03755, EC 2.3.1.22). Catalysed by 2-acylglycerol O-acyltransferase 2: JR316_0007861.
- 1-Acylglycerol <=> 1,2-Diacyl-sn-glycerol. 2,3-Dehydroacyl-CoA + 1-Acylglycerol <=> CoA + 1,2-Diacyl-sn-glycerol (R03756, EC 2.3.1.22). Catalysed by 2-acylglycerol O-acyltransferase 2: JR316_0007861.
- Lactosylceramide <=> Globotriaosylceramide. H2O + Globotriaosylceramide <=> D-Galactose + Lactosylceramide (R05961, EC 3.2.1.22). Catalysed by alpha-galactosidase: JR316_0001886.
- Globotriaosylceramide <=> Globoside. H2O + Globoside <=> N-Acetyl-D-galactosamine + Globotriaosylceramide (R05963, EC 3.2.1.52). Catalysed by hexosaminidase: JR316_0006977, JR316_0006987.
- GM3 <=> GM2. GM2 + H2O <=> GM3 + N-Acetyl-D-galactosamine (R06004, EC 3.2.1.52). Catalysed by hexosaminidase: JR316_0006977, JR316_0006987.
- Phosphatidylethanolamine <=> Phosphatidate. Phosphatidylethanolamine + H2O <=> Ethanolamine + Phosphatidate (R02051, EC 3.1.4.4). Catalysed by phospholipase D1/2: JR316_0007113, JR316_0012144.
- Phosphatidylglycerophosphate <=> Phosphatidylglycerol. Phosphatidylglycerophosphate + H2O <=> Phosphatidylglycerol + Orthophosphate (R02029, EC 3.1.3.27). Catalysed by phosphatidylglycerophosphatase: JR316_0002515.
- CDP-diacylglycerol + Phosphatidylglycerol <=> Cardiolipin. Phosphatidylglycerol + CDP-diacylglycerol <=> Cardiolipin + CMP (R02030, EC 2.7.8.41). Catalysed by cardiolipin synthase (CMP-forming): JR316_0007935.
- D-Glucose 6-phosphate <=> D-Glucose. ATP + D-Glucose <=> ADP + D-Glucose 6-phosphate (R00299, EC 2.7.1.1). Catalysed by hexokinase: JR316_0004984, JR316_0012877.
- D-Glucose 6-phosphate <=> D-Fructose 6-phosphate (R00771, EC 5.3.1.9). Catalysed by glucose-6-phosphate isomerase: JR316_0010256.
- D-Glucose 6-phosphate <=> 1D-myo-Inositol 3-phosphate (R07324, EC 5.5.1.4). Catalysed by myo-inositol-1-phosphate synthase: JR316_0002717.
- D-Ornithine <=> D-Arginine. D-Arginine + H2O <=> D-Ornithine + Urea (R02458, EC 3.5.3.10). Catalysed by guanidinobutyrase / D-arginase: JR316_0000387, JR316_0007848.
- Lactosylceramide sulfate <=> Gangliotriaosylceramide-II3 sulfate. Gangliotriaosylceramide-II3 sulfate + H2O <=> Lactosylceramide sulfate + N-Acetyl-D-galactosamine (R12963, EC 3.2.1.52). Catalysed by hexosaminidase: JR316_0006977, JR316_0006987.
- Glutathione <=> Cys-Gly. Glutathione + H2O <=> Cys-Gly + L-Glutamate (R00494, EC 3.4.19.13). Catalysed by gamma-glutamyltranspeptidase / glutathione hydrolase: JR316_0000693; gamma-glutamyltranspeptidase / glutathione hydrolase / leukotriene-C4 hydrolase: JR316_0002278.
- Cys-Gly <=> Glycine + L-Cysteine. Cys-Gly + H2O <=> L-Cysteine + Glycine (R00899, EC 3.4.11.1). Catalysed by cytosol aminopeptidase: JR316_0000108.
- Glutathione <=> (5-L-Glutamyl)-L-amino acid. Glutathione + L-Amino acid <=> Cys-Gly + (5-L-Glutamyl)-L-amino acid (R01262, EC 2.3.2.2). Catalysed by gamma-glutamyltranspeptidase / glutathione hydrolase: JR316_0000693; gamma-glutamyltranspeptidase / glutathione hydrolase / leukotriene-C4 hydrolase: JR316_0002278.
- Glutathione <=> R-S-Glutathione. RX + Glutathione <=> Halide + R-S-Glutathione (R03522, EC 2.5.1.18). Catalysed by glutathione S-transferase: JR316_0005006, JR316_0005504, JR316_0005520, JR316_0005570, JR316_0005620, JR316_0005656, JR316_0009601.
- R-S-Glutathione <=> R-S-Cysteinylglycine. R-S-Glutathione + H2O <=> R-S-Cysteinylglycine + L-Glutamate (R03916, EC 2.3.2.2). Catalysed by gamma-glutamyltranspeptidase / glutathione hydrolase: JR316_0000693; gamma-glutamyltranspeptidase / glutathione hydrolase / leukotriene-C4 hydrolase: JR316_0002278.
- R-S-Cysteinylglycine <=> S-Substituted L-cysteine. R-S-Cysteinylglycine + H2O <=> S-Substituted L-cysteine + Glycine (R04951, EC 3.4.11.1). Catalysed by cytosol aminopeptidase: JR316_0000108.
- Glutathione disulfide <=> Glutathione. 2 Glutathione + NADP+ <=> Glutathione disulfide + NADPH + H+ (R00115, EC 1.8.1.7). Catalysed by glutathione reductase (NADPH): JR316_0003551.
- Glutathione disulfide <=> Glutathione. 2 Glutathione + ROOH <=> Glutathione disulfide + H2O + ROH (R12578, EC 1.11.1.27). Catalysed by glutaredoxin/glutathione-dependent peroxiredoxin: JR316_0005029.
- Peptide <=> L-Proline. Peptide + H2O <=> L-Proline + Peptide (R00135, EC 3.4.11.5). Catalysed by proline iminopeptidase: JR316_0005883; cytosol aminopeptidase: JR316_0000108.
- Pyridoxal <=> Pyridoxal phosphate. Pyridoxal phosphate + H2O <=> Pyridoxal + Orthophosphate (R00173, EC 3.1.3.74). Catalysed by pyridoxal phosphate phosphatase PHOSPHO2: JR316_0002027.
- P1,P3-Bis(5'-adenosyl) triphosphate <=> ADP. P1,P3-Bis(5'-adenosyl) triphosphate + H2O <=> ADP + AMP (R00187, EC 3.6.1.29). Catalysed by bis(5'-adenosyl)-triphosphatase: JR316_0000442.
- 4-Hydroxy-2-oxoglutarate <=> Glyoxylate. 4-Hydroxy-2-oxoglutarate <=> Pyruvate + Glyoxylate (R00470, EC 4.1.3.16). Catalysed by 4-hydroxy-2-oxoglutarate aldolase: JR316_0006081.
- Formamide <=> Ammonia. Formamide + H2O <=> Formate + Ammonia (R00524, EC 3.5.1.49). Catalysed by formamidase: JR316_0006370.
- L-Asparagine <=> L-Aspartate. ATP + L-Aspartate + L-Glutamine + H2O <=> AMP + Diphosphate + L-Asparagine + L-Glutamate (R00578, EC 6.3.5.4). Catalysed by asparagine synthase (glutamine-hydrolysing): JR316_0003699.
- ITP <=> IMP. ITP + H2O <=> IMP + Diphosphate (R00720, EC 3.6.1.66). Catalysed by XTP/dITP diphosphohydrolase: JR316_0004367.
- ITP <=> IDP. ATP + IDP <=> ADP + ITP (R00722, EC 2.7.4.6). Catalysed by nucleoside-diphosphate kinase: JR316_0003214.
- Ethanol <=> Acetaldehyde. Ethanol + NADP+ <=> Acetaldehyde + NADPH + H+ (R00746, EC 1.1.1.2). Catalysed by alcohol dehydrogenase (NADP+): JR316_0009580, JR316_0009591.
- Ethanol <=> Acetaldehyde. Ethanol + NAD+ <=> Acetaldehyde + NADH + H+ (R00754, EC 1.1.1.1). Catalysed by S-(hydroxymethyl)glutathione dehydrogenase / alcohol dehydrogenase: JR316_0004541; alcohol dehydrogenase, propanol-preferring: JR316_0008859.
- 2-(alpha-Hydroxyethyl)thiamine diphosphate <=> Acetaldehyde. Acetaldehyde + Thiamin diphosphate <=> 2-(alpha-Hydroxyethyl)thiamine diphosphate (R00755, EC 4.1.1.1). Catalysed by pyruvate decarboxylase: JR316_0006425, JR316_0007063.
- Dolichyl phosphate D-mannose <=> GDP-mannose + Dolichyl phosphate. GDP-mannose + Dolichyl phosphate <=> GDP + Dolichyl phosphate D-mannose (R01009, EC 2.4.1.83). Catalysed by dolichol-phosphate mannosyltransferase: JR316_0001294.
- 2-Oxosuccinamate <=> Oxaloacetate. 2-Oxosuccinamate + H2O <=> Oxaloacetate + Ammonia (R00348, EC 3.5.1.3). Catalysed by omega-amidase: JR316_0003273.
- 5-Methylcytosine <=> Thymine. 5-Methylcytosine + H2O <=> Thymine + Ammonia (R01411, EC 3.5.4.1). Catalysed by cytosine/creatinine deaminase: JR316_0011307.
- 1,4-beta-D-Xylan <=> D-Xylose. D-Xylose + 1,4-beta-D-Xylan <=> 1,4-beta-D-Xylan + H2O (R01433, EC 3.2.1.37). Catalysed by xylan 1,4-beta-xylosidase: JR316_0004981.
- D-Xylose <=> D-Xylonolactone. D-Xylose + NADP+ <=> D-Xylonolactone + NADPH + H+ (R01430, EC 1.1.1.179). Catalysed by D-xylose 1-dehydrogenase (NADP+, D-xylono-1,5-lactone-forming): JR316_0008115.
- D-Xylose <=> Xylitol. Xylitol + NADP+ <=> D-Xylose + NADPH + H+ (R01431, EC 1.1.1.307, 1.1.1.431). Catalysed by D-xylose reductase: JR316_0009805.
- D-Xylose <=> Xylitol. Xylitol + NAD+ <=> D-Xylose + NADH + H+ (R09477, EC 1.1.1.307, 1.1.1.430). Catalysed by D-xylose reductase: JR316_0009805.
- Deoxycytidine <=> dCMP. dCMP + H2O <=> Deoxycytidine + Orthophosphate (R01664, EC 3.1.3.5, 3.1.3.89). Catalysed by 5'-nucleotidase: JR316_0003659; 5'-deoxynucleotidase: JR316_0008412, JR316_0008454.
- (R)-S-Lactoylglutathione <=> (R)-Lactate. (R)-S-Lactoylglutathione + H2O <=> Glutathione + (R)-Lactate (R01736, EC 3.1.2.6). Catalysed by hydroxyacylglutathione hydrolase: JR316_0003642.
- O-Acetyl-L-homoserine <=> L-Homoserine. Acetyl-CoA + L-Homoserine <=> CoA + O-Acetyl-L-homoserine (R01776, EC 2.3.1.31). Catalysed by homoserine O-acetyltransferase/O-succinyltransferase: JR316_0001465.
- D-Glucosamine <=> D-Glucosamine 6-phosphate. ATP + D-Glucosamine <=> ADP + D-Glucosamine 6-phosphate (R01961, EC 2.7.1.1). Catalysed by hexokinase: JR316_0004984, JR316_0012877.
- O-Acetyl-L-homoserine <=> L-Homocysteine. O-Acetyl-L-homoserine + Thiosulfate + Thioredoxin + H+ <=> L-Homocysteine + Sulfite + Thioredoxin disulfide + Acetate (R02026). Catalysed by cystathionine gamma-synthase: JR316_0009030.
- Imidazole-4-acetaldehyde <=> Imidazole-4-acetate. Imidazole-4-acetaldehyde + NAD+ + H2O <=> Imidazole-4-acetate + NADH + H+ (R04065, EC 1.2.1.3). Catalysed by aldehyde dehydrogenase (NAD+): JR316_0000075, JR316_0005026, JR316_0006509, JR316_0007701, JR316_0007750, JR316_0007751, JR316_0008679, JR316_0011302, JR316_0011306.
- Nicotinamide-beta-riboside <=> Nicotinamide. Nicotinamide-beta-riboside + Orthophosphate <=> Nicotinamide + alpha-D-Ribose 1-phosphate (R02294, EC 2.4.2.1). Catalysed by purine-nucleoside phosphorylase: JR316_0013115.
- Nicotinamide-beta-riboside <=> Nicotinamide D-ribonucleotide. Nicotinamide D-ribonucleotide + H2O <=> Nicotinamide-beta-riboside + Orthophosphate (R02323, EC 3.1.3.5, 3.1.3.-). Catalysed by 5'-nucleotidase: JR316_0003659; pyrimidine and pyridine-specific 5'-nucleotidase: JR316_0004834.
- Nicotinamide D-ribonucleotide <=> NAD+. NAD+ + H2O <=> AMP + Nicotinamide D-ribonucleotide (R00103, EC 3.6.1.22). Catalysed by NAD+ diphosphatase: JR316_0003858.
- Nicotinamide D-ribonucleotide <=> NAD+. ATP + Nicotinamide D-ribonucleotide <=> Diphosphate + NAD+ (R00137, EC 2.7.7.1, 2.7.7.18). Catalysed by nicotinamide mononucleotide adenylyltransferase: JR316_0002411.
- Nicotinamide-beta-riboside <=> Nicotinamide D-ribonucleotide. ATP + Nicotinamide-beta-riboside <=> ADP + Nicotinamide D-ribonucleotide (R02324, EC 2.7.1.22). Catalysed by nicotinamide/nicotinate riboside kinase: JR316_0002117.
- Deoxycytidine <=> Deoxyuridine. Deoxycytidine + H2O <=> Deoxyuridine + Ammonia (R02485, EC 3.5.4.5). Catalysed by cytidine deaminase: JR316_0007706.
- Deoxyuridine <=> dUMP. dUMP + H2O <=> Deoxyuridine + Orthophosphate (R02102, EC 3.1.3.5, 3.1.3.89). Catalysed by 5'-nucleotidase: JR316_0003659; 5'-deoxynucleotidase: JR316_0008412, JR316_0008454.
- Deoxyuridine <=> Uracil. Deoxyuridine + Orthophosphate <=> Uracil + 2-Deoxy-D-ribose 1-phosphate (R02484, EC 2.4.2.1). Catalysed by purine-nucleoside phosphorylase: JR316_0013115.
- (R)-Lactaldehyde <=> Methylglyoxal. (R)-Lactaldehyde + NAD+ <=> Methylglyoxal + NADH + H+ (R02527, EC 1.1.1.79). Catalysed by glyoxylate/hydroxypyruvate reductase: JR316_0010062.
- (R)-S-Lactoylglutathione <=> Methylglyoxal. (R)-S-Lactoylglutathione <=> Glutathione + Methylglyoxal (R02530, EC 4.4.1.5). Catalysed by lactoylglutathione lyase: JR316_0001740.
- N-Trimethyl-2-aminoethylphosphonate <=> CMP-N-trimethyl-2-aminoethylphosphonate. CTP + N-Trimethyl-2-aminoethylphosphonate <=> Diphosphate + CMP-N-trimethyl-2-aminoethylphosphonate (R02590, EC 2.7.7.15). Catalysed by choline-phosphate cytidylyltransferase: JR316_0010894.
- beta-D-Fructose 6-phosphate <=> alpha-D-Glucose 6-phosphate. alpha-D-Glucose 6-phosphate <=> beta-D-Fructose 6-phosphate (R02740, EC 5.3.1.9). Catalysed by glucose-6-phosphate isomerase: JR316_0010256.
- 2-Deoxy-D-ribose 5-phosphate <=> D-Glyceraldehyde 3-phosphate. 2-Deoxy-D-ribose 5-phosphate <=> D-Glyceraldehyde 3-phosphate + Acetaldehyde (R01066, EC 4.1.2.4). Catalysed by deoxyribose-phosphate aldolase: JR316_0007723.
- 3-Oxoacyl-[acyl-carrier protein] <=> (3R)-3-Hydroxyacyl-[acyl-carrier protein]. (3R)-3-Hydroxyacyl-[acyl-carrier protein] + NADP+ <=> 3-Oxoacyl-[acyl-carrier protein] + NADPH + H+ (R02767, EC 1.1.1.100). Catalysed by 3-oxoacyl-[acyl-carrier protein] reductase: JR316_0001387, JR316_0009650.
- XTP <=> Xanthosine 5'-phosphate. XTP + H2O <=> Xanthosine 5'-phosphate + Diphosphate (R02720, EC 3.6.1.66). Catalysed by XTP/dITP diphosphohydrolase: JR316_0004367.
- Pantetheine <=> Pantetheine 4'-phosphate. ATP + Pantetheine <=> ADP + Pantetheine 4'-phosphate (R02971, EC 2.7.1.33). Catalysed by type II pantothenate kinase: JR316_0000395.
- Leukotriene B4 <=> Leukotriene A4. Leukotriene A4 + H2O <=> Leukotriene B4 (R03057, EC 3.3.2.6). Catalysed by leukotriene-A4 hydrolase: JR316_0001284.
- O-Acetyl-L-homoserine <=> L-Cystathionine. O-Acetyl-L-homoserine + L-Cysteine <=> L-Cystathionine + Acetate (R03217, EC 2.5.1.48). Catalysed by cystathionine gamma-synthase: JR316_0009030.
- 4-Trimethylammoniobutanal <=> 4-Trimethylammoniobutanoate. 4-Trimethylammoniobutanal + NAD+ + H2O <=> 4-Trimethylammoniobutanoate + NADH + H+ (R03283, EC 1.2.1.3). Catalysed by aldehyde dehydrogenase (NAD+): JR316_0000075, JR316_0005026, JR316_0006509, JR316_0007701, JR316_0007750, JR316_0007751, JR316_0008679, JR316_0011302, JR316_0011306.
- 2-Carboxy-2,5-dihydro-5-oxofuran-2-acetate <=> 3-Carboxy-cis,cis-muconate (R03307, EC 5.5.1.2). Catalysed by 3-carboxy-cis,cis-muconate cycloisomerase: JR316_0009673.
- N6,N6,N6-Trimethyl-L-lysine <=> (3S)-3-Hydroxy-N6,N6,N6-trimethyl-L-lysine. N6,N6,N6-Trimethyl-L-lysine + 2-Oxoglutarate + Oxygen <=> (3S)-3-Hydroxy-N6,N6,N6-trimethyl-L-lysine + Succinate + CO2 (R03451, EC 1.14.11.8). Catalysed by trimethyllysine dioxygenase: JR316_0006222.
- 2-Carboxy-2,5-dihydro-5-oxofuran-2-acetate <=> 2-Oxo-2,3-dihydrofuran-5-acetate. 2-Carboxy-2,5-dihydro-5-oxofuran-2-acetate <=> 2-Oxo-2,3-dihydrofuran-5-acetate + CO2 (R03470, EC 4.1.1.44). Catalysed by 4-carboxymuconolactone decarboxylase: JR316_0001832.
- Cyanate <=> Carbamate. Cyanate + H+ + HCO3- <=> CO2 + Carbamate (R03546, EC 4.2.1.104). Catalysed by cyanate lyase: JR316_0006334.
- Carbamate <=> Carbamoyl phosphate. ATP + Carbamate <=> ADP + Carbamoyl phosphate (R01395, EC 6.3.5.5). Catalysed by carbamoyl-phosphate synthase large subunit: JR316_0002392; carbamoyl-phosphate synthase small subunit: JR316_0001938; carbamoyl-phosphate synthase / aspartate carbamoyltransferase: JR316_0012332.
- Glutaminyl-tRNA <=> L-Glutamine. ATP + L-Glutamine + tRNA(Gln) <=> AMP + Diphosphate + Glutaminyl-tRNA (R03652, EC 6.1.1.18). Catalysed by glutaminyl-tRNA synthetase: JR316_0004672.
- 5,6-Dihydroxyindole <=> Indole-5,6-quinone. 2 5,6-Dihydroxyindole + Oxygen <=> 2 Indole-5,6-quinone + 2 H2O (R04884, EC 1.14.18.1). Catalysed by tyrosinase: JR316_0009949.
- 2-Dehydro-3-deoxy-L-fuconate <=> L-Fuconate. L-Fuconate <=> 2-Dehydro-3-deoxy-L-fuconate + H2O (R03688, EC 4.2.1.68). Catalysed by L-fuconate dehydratase: JR316_0009241.
- Phylloquinone <=> Phylloquinol. Phylloquinone + NADH + H+ <=> Phylloquinol + NAD+ (R03816, EC 1.6.5.2). Catalysed by NAD(P)H dehydrogenase (quinone): JR316_0007721, JR316_0007722, JR316_0010300.
- Tryparedoxin <=> Tryparedoxin disulfide. 2'-Deoxyribonucleoside diphosphate + Tryparedoxin disulfide + H2O <=> Ribonucleoside diphosphate + Tryparedoxin (R08363, EC 1.17.4.1). Catalysed by ribonucleoside-diphosphate reductase subunit M1: JR316_0007391; ribonucleoside-diphosphate reductase subunit M2: JR316_0004905, JR316_0004906.
- Glutaminyl-tRNA <=> L-Glutamyl-tRNA(Gln). Glutaminyl-tRNA + L-Glutamate + Orthophosphate + ADP <=> L-Glutamyl-tRNA(Gln) + L-Glutamine + ATP + H2O (R03905, EC 6.3.5.7). Catalysed by aspartyl-tRNA(Asn)/glutamyl-tRNA(Gln) amidotransferase subunit A: JR316_0007889; aspartyl-tRNA(Asn)/glutamyl-tRNA(Gln) amidotransferase subunit B: JR316_0004400.
- 3-Hydroxyisovaleryl-CoA <=> 3-Methylcrotonyl-CoA. 3-Hydroxyisovaleryl-CoA <=> 3-Methylcrotonyl-CoA + H2O (R04137, EC 4.2.1.17). Catalysed by enoyl-CoA hydratase: JR316_0002136.
- Globoside <=> alpha-D-Galactosyl-(1->4)-beta-D-galactosyl-(1->4)-beta-D-glucosyl-(1<->1)-ceramide. alpha-D-Galactosyl-(1->4)-beta-D-galactosyl-(1->4)-beta-D-glucosyl-(1<->1)-ceramide + N-Acetyl-D-galactosamine <=> Globoside + H2O (R04184, EC 3.2.1.52). Catalysed by hexosaminidase: JR316_0006977, JR316_0006987.
- alpha-D-Galactosyl-(1->4)-beta-D-galactosyl-(1->4)-beta-D-glucosyl-(1<->1)-ceramide <=> Lactosylceramide. alpha-D-Galactosyl-(1->4)-beta-D-galactosyl-(1->4)-beta-D-glucosyl-(1<->1)-ceramide + H2O <=> D-Galactose + Lactosylceramide (R03618, EC 3.2.1.22). Catalysed by alpha-galactosidase: JR316_0001886.
- (2S,3S)-3-Hydroxy-2-methylbutanoyl-CoA <=> 2-Methylbut-2-enoyl-CoA. (2S,3S)-3-Hydroxy-2-methylbutanoyl-CoA <=> 2-Methylbut-2-enoyl-CoA + H2O (R04204, EC 4.2.1.17). Catalysed by enoyl-CoA hydratase: JR316_0002136.
- 2-Methylbut-2-enoyl-CoA <=> (S)-2-Methylbutanoyl-CoA. (S)-2-Methylbutanoyl-CoA + Acceptor <=> 2-Methylbut-2-enoyl-CoA + Reduced acceptor (R03172, EC 1.3.8.5, 1.3.8.7). Catalysed by acyl-CoA dehydrogenase: JR316_0004712; short-chain 2-methylacyl-CoA dehydrogenase: JR316_0005128.
- CMP-2-aminoethylphosphonate <=> Diacylglyceryl-2-aminoethylphosphonate. CMP-2-aminoethylphosphonate + 1,2-Diacyl-sn-glycerol <=> CMP + Diacylglyceryl-2-aminoethylphosphonate (R04920, EC 2.7.8.1). Catalysed by ethanolaminephosphotransferase: JR316_0000098.
- O-1-Alk-1-enyl-2-acyl-sn-glycero-3-phosphoethanolamine <=> 1-Alkenyl-2-acylglycerol. O-1-Alk-1-enyl-2-acyl-sn-glycero-3-phosphoethanolamine + CMP <=> 1-Alkenyl-2-acylglycerol + CDP-ethanolamine (R07384, EC 2.7.8.1). Catalysed by ethanolaminephosphotransferase: JR316_0000098.
- O-1-Alk-1-enyl-2-acyl-sn-glycero-3-phosphoethanolamine <=> 2-Acyl-1-(1-alkenyl)-sn-glycero-3-phosphate. O-1-Alk-1-enyl-2-acyl-sn-glycero-3-phosphoethanolamine + H2O <=> 2-Acyl-1-(1-alkenyl)-sn-glycero-3-phosphate + Ethanolamine (R07385, EC 3.1.4.4). Catalysed by phospholipase D1/2: JR316_0007113, JR316_0012144.
- N-Acetyl-D-galactosaminyl-(N-acetylneuraminyl)-D-galactosyl-D-glucosylceramide <=> GM3. N-Acetyl-D-galactosaminyl-(N-acetylneuraminyl)-D-galactosyl-D-glucosylceramide + H2O <=> GM3 + N-Acetyl-D-galactosamine (R04586, EC 3.2.1.52). Catalysed by hexosaminidase: JR316_0006977, JR316_0006987.
- 5-Hydroxyindoleacetaldehyde <=> 5-Hydroxyindoleacetate. 5-Hydroxyindoleacetaldehyde + NAD+ + H2O <=> 5-Hydroxyindoleacetate + H+ + NADH (R04903, EC 1.2.1.3). Catalysed by aldehyde dehydrogenase (NAD+): JR316_0000075, JR316_0005026, JR316_0006509, JR316_0007701, JR316_0007750, JR316_0007751, JR316_0008679, JR316_0011302, JR316_0011306.
- 5-Hydroxykynurenamine <=> 5-Hydroxykynurenine. 5-Hydroxykynurenamine + CO2 <=> 5-Hydroxykynurenine (R04909, EC 4.1.1.28). Catalysed by aromatic-L-amino-acid/L-tryptophan decarboxylase: JR316_0002046.
- Se-Methyl-L-selenocysteine <=> Methaneselenol. Se-Methyl-L-selenocysteine + H2O <=> Pyruvate + Ammonia + Methaneselenol (R09366, EC 4.4.1.1). Catalysed by cystathionine gamma-lyase: JR316_0010297.
- L-Selenocysteine <=> L-Selenocystathionine. O-Phosphorylhomoserine + L-Selenocysteine <=> L-Selenocystathionine + Orthophosphate (R04944, EC 2.5.1.48). Catalysed by cystathionine gamma-synthase: JR316_0009030.
- Selenohomocysteine <=> L-Selenomethionine. Selenohomocysteine + 5-Methyltetrahydropteroyltri-L-glutamate <=> L-Selenomethionine + Tetrahydropteroyltri-L-glutamate (R09365, EC 2.1.1.14). Catalysed by 5-methyltetrahydropteroyltriglutamate--homocysteine methyltransferase: JR316_0004663.
- L-Selenomethionine <=> Methaneselenol. L-Selenomethionine + H2O <=> Methaneselenol + Ammonia + 2-Oxobutanoate (R04770, EC 4.4.1.1). Catalysed by cystathionine gamma-lyase: JR316_0010297.
- L-Selenomethionine <=> Selenomethionyl-tRNA(Met). ATP + L-Selenomethionine + tRNA(Met) <=> AMP + Diphosphate + Selenomethionyl-tRNA(Met) (R04773, EC 6.1.1.10). Catalysed by methionyl-tRNA synthetase: JR316_0005920.
- L-Selenocysteine <=> L-Selenocystathionine. O-Succinyl-L-homoserine + L-Selenocysteine <=> L-Selenocystathionine + Succinate (R04946, EC 2.5.1.48). Catalysed by cystathionine gamma-synthase: JR316_0009030.
- GA2 <=> Lactosylceramide. GA2 + H2O <=> Lactosylceramide + N-Acetyl-D-galactosamine (R03492, EC 3.2.1.52). Catalysed by hexosaminidase: JR316_0006977, JR316_0006987.
- trans-3-Chloroacrylic acid <=> trans-3-Chloroallyl aldehyde. trans-3-Chloroallyl aldehyde + H2O <=> trans-3-Chloroacrylic acid + 2 H+ (R05237, EC 1.2.1.3). Catalysed by aldehyde dehydrogenase (NAD+): JR316_0000075, JR316_0005026, JR316_0006509, JR316_0007701, JR316_0007750, JR316_0007751, JR316_0008679, JR316_0011302, JR316_0011306.
- trans-3-Chloroallyl aldehyde <=> trans-3-Chloro-2-propene-1-ol. trans-3-Chloro-2-propene-1-ol + NAD+ <=> trans-3-Chloroallyl aldehyde + NADH + H+ (R05233, EC 1.1.1.1). Catalysed by S-(hydroxymethyl)glutathione dehydrogenase / alcohol dehydrogenase: JR316_0004541; alcohol dehydrogenase, propanol-preferring: JR316_0008859.
- cis-3-Chloroacrylic acid <=> cis-3-Chloroallyl aldehyde. cis-3-Chloroallyl aldehyde + H2O <=> cis-3-Chloroacrylic acid + 2 H+ (R05238, EC 1.2.1.3). Catalysed by aldehyde dehydrogenase (NAD+): JR316_0000075, JR316_0005026, JR316_0006509, JR316_0007701, JR316_0007750, JR316_0007751, JR316_0008679, JR316_0011302, JR316_0011306.
- cis-3-Chloroallyl aldehyde <=> cis-3-Chloro-2-propene-1-ol. cis-3-Chloro-2-propene-1-ol + NAD+ <=> cis-3-Chloroallyl aldehyde + NADH + H+ (R05234, EC 1.1.1.1). Catalysed by S-(hydroxymethyl)glutathione dehydrogenase / alcohol dehydrogenase: JR316_0004541; alcohol dehydrogenase, propanol-preferring: JR316_0008859.
- Chloroacetic acid <=> Chloroacetaldehyde. Chloroacetaldehyde + NAD+ + H2O <=> Chloroacetic acid + NADH + H+ (R05286, EC 1.2.1.3). Catalysed by aldehyde dehydrogenase (NAD+): JR316_0000075, JR316_0005026, JR316_0006509, JR316_0007701, JR316_0007750, JR316_0007751, JR316_0008679, JR316_0011302, JR316_0011306.
- cis-2-Chloro-4-carboxymethylenebut-2-en-1,4-olide <=> 2-Chloromaleylacetate. cis-2-Chloro-4-carboxymethylenebut-2-en-1,4-olide + H2O <=> 2-Chloromaleylacetate (R05511, EC 3.1.1.45). Catalysed by carboxymethylenebutenolidase: JR316_0000954, JR316_0001823.
- L-Allothreonine <=> Glycine. L-Allothreonine <=> Glycine + Acetaldehyde (R06171, EC 4.1.2.48). Catalysed by threonine aldolase: JR316_0001212, JR316_0001749.
- D-Arabitol <=> D-Xylulose. D-Arabitol + NADP+ <=> D-Xylulose + NADPH + H+ (R07143, EC 1.1.1.287). Catalysed by D-arabinitol dehydrogenase (NADP+): JR316_0010009, JR316_0010045.
- D-Arabitol <=> D-Ribulose. D-Arabitol + NADP+ <=> D-Ribulose + NADPH + H+ (R07144, EC 1.1.1.287). Catalysed by D-arabinitol dehydrogenase (NADP+): JR316_0010009, JR316_0010045.
- 4-Fluoromuconolactone <=> 2-Maleylacetate. 4-Fluoromuconolactone + H2O <=> 2-Maleylacetate + Hydrofluoric acid (R08121, EC 3.1.1.45). Catalysed by carboxymethylenebutenolidase: JR316_0000954, JR316_0001823.
- Phosphatidylinositol-3,4,5-trisphosphate <=> 1-Phosphatidyl-1D-myo-inositol 3,4-bisphosphate. Phosphatidylinositol-3,4,5-trisphosphate + H2O <=> 1-Phosphatidyl-1D-myo-inositol 3,4-bisphosphate + Orthophosphate (R09827, EC 3.1.3.36). Catalysed by synaptojanin: JR316_0004874.
- Leukotriene C4 <=> Leukotriene D4. Leukotriene C4 + H2O <=> Leukotriene D4 + L-Glutamate (R09875, EC 3.4.19.14). Catalysed by gamma-glutamyltranspeptidase / glutathione hydrolase / leukotriene-C4 hydrolase: JR316_0002278.
- Linamarin <=> Acetone cyanohydrin. Linamarin + H2O <=> Acetone cyanohydrin + beta-D-Glucose (R10040, EC 3.2.1.21). Catalysed by beta-glucosidase: JR316_0003081, JR316_0009947, JR316_0009995, JR316_0012909; beta-glucosidase: JR316_0002907, JR316_0003270, JR316_0004618, JR316_0005437, JR316_0010704.
- Very-long-chain (3R)-3-hydroxyacyl-CoA <=> Very-long-chain 3-oxoacyl-CoA. Very-long-chain (3R)-3-hydroxyacyl-CoA + NADP+ <=> Very-long-chain 3-oxoacyl-CoA + NADPH + H+ (R10826, EC 1.1.1.330). Catalysed by 17beta-estradiol 17-dehydrogenase / very-long-chain 3-oxoacyl-CoA reductase: JR316_0002047.
- L-Allothreonine <=> L-2-Amino-3-oxobutanoic acid. L-Allothreonine + NADP+ <=> L-2-Amino-3-oxobutanoic acid + NADPH + H+ (R10851, EC 1.1.1.381). Catalysed by 3-hydroxy acid dehydrogenase / malonic semialdehyde reductase: JR316_0003801.
- 1-Phosphatidyl-1D-myo-inositol 3,5-bisphosphate <=> 1-Phosphatidyl-1D-myo-inositol 5-phosphate. 1-Phosphatidyl-1D-myo-inositol 3,5-bisphosphate + H2O <=> 1-Phosphatidyl-1D-myo-inositol 5-phosphate + Orthophosphate (R10928, EC 3.1.3.95). Catalysed by myotubularin-related protein 6/7/8: JR316_0003380.
- (S)-2-Aminobutanoate <=> 2-Oxobutanoate. (S)-2-Aminobutanoate + 2-Oxoglutarate <=> 2-Oxobutanoate + L-Glutamate (R10991, EC 2.6.1.42). Catalysed by branched-chain amino acid aminotransferase: JR316_0001232, JR316_0001473.
- (S)-2-Aminobutanoate <=> gamma-L-Glutamyl-L-2-aminobutyrate. ATP + L-Glutamate + (S)-2-Aminobutanoate <=> ADP + Orthophosphate + gamma-L-Glutamyl-L-2-aminobutyrate (R10993, EC 6.3.2.2). Catalysed by glutamate---cysteine ligase catalytic subunit: JR316_0002472.
- gamma-L-Glutamyl-L-2-aminobutyrate <=> Ophthalmate. ATP + gamma-L-Glutamyl-L-2-aminobutyrate + Glycine <=> ADP + Orthophosphate + Ophthalmate (R10994, EC 6.3.2.3). Catalysed by glutathione synthase: JR316_0007259.
- Daidzin <=> Daidzein. Daidzin + H2O <=> Daidzein + beta-D-Glucose (R13051, EC 3.2.1.21). Catalysed by beta-glucosidase: JR316_0002907, JR316_0003270, JR316_0004618, JR316_0005437, JR316_0010704.

Other genes on the map
- JR316_0001138: hsp70 nucleotide exchange factor fes1 [K00411; EC 7.1.1.8]
- JR316_0010068: Acyl-CoA desaturase [K00507; EC 1.14.19.1]
- JR316_0008659: ATPase 6, plasma membrane-type [K01535; EC 7.1.2.1]
- JR316_0008712: ATPase 6, plasma membrane-type [K01535; EC 7.1.2.1]
- JR316_0003416: atp2, beta subunit of the F1 sector of mitochondrial F1F0 ATP synthase [K02133; EC 7.1.2.2]
- JR316_0002471: ATP synthase subunit delta, mitochondrial [K02134]
- JR316_0004982: ATP synthase subunit d, mitochondrial [K02138]
- JR316_0009634: ATP synthase subunit K, mitochondrial [K02143]
- JR316_0003329: V-type proton ATPase catalytic subunit A [K02145; EC 7.1.2.2]
- JR316_0006897: Vacuolar ATP synthase subunit B [K02147]
- JR316_0001224: V-type proton ATPase subunit C 1-B [K02148]
- JR316_0011516: V-type proton ATPase subunit E [K02150]
- JR316_0000111: Cytochrome c oxidase subunit 6 [K02264]
- JR316_0001105: Cytochrome c oxidase subunit 13, mitochondrial [K02266]
- JR316_0002055: Glucosamine-6-phosphate isomerase 1 [K02564; EC 3.5.99.6]
- JR316_0003345: External alternative NAD(P)H-ubiquinone oxidoreductase B1, mitochondrial [K03885; EC 1.6.5.9]
- JR316_0011582: External alternative NADH-ubiquinone oxidoreductase, mitochondrial [K03885; EC 1.6.5.9]
- JR316_0001006: Lactobacillus shifted protein [K03939]
- JR316_0005589: Cytochrome c [K08738]
- JR316_0007061: Delta(12) fatty acid desaturase [K10256; EC 1.14.19.6, 1.14.19.22]
- JR316_0012985: Delta(12) fatty acid desaturase [K10256; EC 1.14.19.6, 1.14.19.22]
- JR316_0006013: 6-phosphofructo-2-kinase/fructose-2, 6-bisphosphatase 1 [K19029; EC 2.7.1.105, 3.1.3.46]
- JR316_0009199: Putative 6-phosphofructo-2-kinase [K19030; EC 2.7.1.105, 3.1.3.46]

Modules complete in this genome
- Valine/isoleucine biosynthesis, pyruvate => valine / 2-oxobutanoate => isoleucine (M00019)
- Shikimate pathway, phosphoenolpyruvate + erythrose-4P => chorismate (M00022)
- Tryptophan biosynthesis, chorismate => tryptophan (M00023)
- Tyrosine biosynthesis, chorismate => HPP => tyrosine (M00025)
- GABA (gamma-Aminobutyrate) shunt (M00027)
- C10-C20 isoprenoid biosynthesis, non-plant eukaryotes (M00367)
- Ornithine biosynthesis, glutamate => ornithine (M00028)
- Lysine biosynthesis, AAA pathway, 2-oxoglutarate => 2-aminoadipate => lysine (M00030)
- De novo purine biosynthesis, PRPP + glutamine => IMP (M00048)
- Adenine ribonucleotide biosynthesis, IMP => ADP,ATP (M00049)
- Guanine ribonucleotide biosynthesis, IMP => GDP,GTP (M00050)
- De novo pyrimidine biosynthesis, glutamine (+ PRPP) => UMP (M00051)
- Pyrimidine ribonucleotide biosynthesis, UMP => UDP/UTP,CDP/CTP (M00052)
- Polyamine biosynthesis, arginine => ornithine => putrescine (M00134)
- Deoxyribonucleotide biosynthesis, ADP/GDP/CDP/UDP => dATP/dGTP/dCTP/dUTP (M00053)
- beta-Oxidation, acyl-CoA synthesis (M00086)
- C1-unit interconversion, eukaryotes (M00141)
- Cysteine biosynthesis, homocysteine + serine => cysteine (M00338)
- Citrate cycle, first carbon oxidation, oxaloacetate => 2-oxoglutarate (M00010)
- Glyoxylate cycle (M00012)
- Glycolysis, core module involving three-carbon compounds (M00002)
- Pentose phosphate pathway (Pentose phosphate cycle) (M00004)
- PRPP biosynthesis, ribose-5P => PRPP (M00005)
- Lysine biosynthesis, 2-oxoglutarate => 2-oxoadipate (M00433)
- Pentose phosphate pathway, oxidative phase, glucose-6P => ribulose-5P (M00006)
- Glycolysis (Embden-Meyerhof pathway), glucose => pyruvate (M00001)
- Pentose phosphate pathway, non-oxidative phase, fructose-6P => ribose-5P (M00007)
- Proline biosynthesis, glutamate => proline (M00015)
- Threonine biosynthesis, aspartate => homoserine => threonine (M00018)
- Biotin biosynthesis, pimeloyl-ACP/CoA => biotin (M00123)
- UDP-Glc biosynthesis, Glc => UDP-Glc (M00549)
- Glycine cleavage system (M00621)
- Galactose degradation, Leloir pathway, galactose => alpha-D-glucose-1P (M00632)
- UDP-Gal biosynthesis, Gal => UDP-Gal (M00554)
- Isoleucine biosynthesis, threonine => 2-oxobutanoate => isoleucine (M00570)
- Leucine biosynthesis, 2-oxoisovalerate => 2-oxoisocaproate (M00432)
- Fatty acid biosynthesis, elongation (M00083)
- Pyruvate oxidation, pyruvate => acetyl-CoA (M00307)
- Phosphatidylcholine (PC) biosynthesis, PE => PC (M00091)
- Phosphatidylethanolamine (PE) biosynthesis, PA => PS => PE (M00093)
- Ceramide biosynthesis (M00094)
- Arginine biosynthesis, ornithine => arginine (M00844)
- Glycogen degradation, glycogen => glucose-6P (M00855)
- Lipoic acid biosynthesis, eukaryotes, octanoyl-ACP => dihydrolipoyl-H (M00882)
- UDP-GlcNAc biosynthesis, eukaryotes, Fru-6P => UDP-GlcNAc (M00892)
- Pyridoxal phosphate biosynthesis, R5P + glyceraldehyde-3P + glutamine => pyridoxal-P (M00916)
- Psilocybin biosynthesis, tryptophan => psilocybin (M00962)
- GDP-L-Fuc biosynthesis, GDP-Man => GDP-L-Fuc (M01016)
- Ergothioneine biosynthesis, fungi, histidine => ergothioneine (M01061)
- GDP-Man biosynthesis, Man => GDP-Man (M01015)
- GDP-Man biosynthesis, Fru-6P => GDP-Man (M01000)

Related pathways
- Glycolysis / Gluconeogenesis; Citrate cycle (TCA cycle); Pentose phosphate pathway; Pentose and glucuronate interconversions; Fructose and mannose metabolism; Galactose metabolism; Ascorbate and aldarate metabolism; Fatty acid biosynthesis; Fatty acid elongation; Fatty acid degradation; Steroid biosynthesis; Ubiquinone and other terpenoid-quinone biosynthesis; Oxidative phosphorylation; Arginine biosynthesis; Purine metabolism; Pyrimidine metabolism; Alanine, aspartate and glutamate metabolism; Glycine, serine and threonine metabolism; Monobactam biosynthesis; Cysteine and methionine metabolism; Valine, leucine and isoleucine degradation; Valine, leucine and isoleucine biosynthesis; Lysine biosynthesis; Lysine degradation; Arginine and proline metabolism; Carbapenem biosynthesis; Histidine metabolism; Tyrosine metabolism; Phenylalanine metabolism; Tryptophan metabolism; Phenylalanine, tyrosine and tryptophan biosynthesis; beta-Alanine metabolism; Taurine and hypotaurine metabolism; Phosphonate and phosphinate metabolism; Selenocompound metabolism; Cyanoamino acid metabolism; D-Amino acid metabolism; Glutathione metabolism; Starch and sucrose metabolism; N-Glycan biosynthesis; Other glycan degradation; Various types of N-glycan biosynthesis; Other types of O-glycan biosynthesis; Mannose type O-glycan biosynthesis; Amino sugar and nucleotide sugar metabolism; Glycosaminoglycan degradation; Glycerolipid metabolism; Inositol phosphate metabolism; Glycosylphosphatidylinositol (GPI)-anchor biosynthesis; Glycerophospholipid metabolism; Ether lipid metabolism; Arachidonic acid metabolism; alpha-Linolenic acid metabolism; Sphingolipid metabolism; Glycosphingolipid biosynthesis - globo and isoglobo series; Pyruvate metabolism; Glyoxylate and dicarboxylate metabolism; Propanoate metabolism; Butanoate metabolism; C5-Branched dibasic acid metabolism; One carbon pool by folate; Methane metabolism; Carbon fixation by Calvin cycle; Thiamine metabolism; Riboflavin metabolism; Vitamin B6 metabolism; Nicotinate and nicotinamide metabolism; Pantothenate and CoA biosynthesis; Biotin metabolism; Lipoic acid metabolism; Folate biosynthesis; Porphyrin metabolism; Terpenoid backbone biosynthesis; Indole alkaloid biosynthesis; Sesquiterpenoid and triterpenoid biosynthesis; Nitrogen metabolism; Sulfur metabolism; Biosynthesis of various plant secondary metabolites; Biosynthesis of unsaturated fatty acids
